One subsystem of Lactobacillus delbrueckii subsp. indicus strain JCM 15610 (Tjmoutinho/Lactobacillus), a genome-scale metabolic model of Lactobacillus delbrueckii subsp. indicus: 3 reactions and 3 genes.
The model file names no subsystems; reactions are grouped by the subsystem or pathway that their identifiers have in BiGG, VMH, KEGG or MetaCyc, so a group may be only a fragment of its pathway.

1. L-cysteinylglycine dipeptidase, EC 3.4.11.1, 3.4.11.2, 3.4.11.23
   H2O + Cys-Gly <-> Glycine + L-Cysteine  (cytosol)
   Genes: 249265_._4_._peg_._522 or 249265_._4_._peg_._887

2. glutathione gamma-glutamylaminopeptidase, EC 2.3.2.2, 3.4.19.13
   L-Glutamate + Cys-Gly -> H2O + GSH  (cytosol)

3. Thiosulfate:thiol sulfurtransferase, EC 2.8.1.3
   2 GSH + H2S2O3 <-> H+ + Sulfite + Oxidized glutathione + H2S  (cytosol)
   Genes: 249265_._4_._peg_._714

Subsystem: Glutathione metabolism